Exchange and demand reactions in an organism or community that the file does not name
Subsystem of 2774_or_mb1_mdr_rdr_dp_mb2_lib_bz_fix (JorgeAEP/JorgeEspejel_MasterThesis), a genome-scale metabolic model of an organism or community that the file does not name. It holds 249 reactions.

Boundary reactions, extracellular space, both ways: 1,4-alpha-D-glucan; 1,5-Diaminopentane; 2,5-diketo-D-gluconate; 2-Aminoethylphosphonate; N 2 methyl 3 5 dinitrophenyl 4 methyl 3 5 dinitroaniline; 2 methyl butanoic acid; 2-Phosphoglycolate; 3,4-Dihydroxyphenylacetaldehyde; N N bis 3 5 dinitrotolyl amine; 3-Methylbutanoic acid; 4-Aminobutanoate; 4-Hydroxy-benzyl alcohol; 4-Hydroxybenzaldehyde; 4-Hydroxybenzoate; Trans 4 Hydroxy L proline; 5-Dehydro-D-gluconate; 5'-deoxyribose; 5-Methylthio-5-deoxy-D-ribulose 1-phosphate; L-alanine-D-glutamate-meso-2,6-diaminoheptanedioate-D-alanine; L-alanine-D-glutamate-meso-2,6-diaminoheptanedioate; L-alanine-L-glutamate; Alpha L Arabinan; L-Cysteate; 3 Hydroxytetradecanoic acid; 4-aminobenzoate-glutamate; Acetate; Acetaldehyde; N-Acetyl-L-glutamate; N-Acetyl-D-mannosamine; R Acetoin; Acetamide; Adenosine; 2-Oxoglutarate; Ala L asp L; Ala L glu L; Ala-L-Thr-L; L-Alanine; Ala-Gln; Ala-His; Ala-Leu; L-alanylglycine; N-Acetyl-D-glucosamine(anhydrous)N-Acetylmuramic acid; Ampicillin; L-Arabinose; Alpha-L-Arabinan (3 subunits); L-Arginine; L-Asparagine; Arsenite; Arsenate; L-Aspartate; Butyrate (n-C4:0); Butanesulfonate; Benzoate; Calcium; Cadmium; Cellulose (n=4 repeating units); Cys Gly; Choline; Choline sulfate; Chsterol c; Chloride; Chloramphenicol; Carboxymycobactin T (R=8 carbon, final carbon is carboxyl group); CO2; Carbon monoxide; Co2+; L-Carnitine; Copper; Hydrogen cyanide; L-Cysteine; Cytidine; 2,3-dihydroxybenzoate; Deoxyadenosine; Deoxycytidine; Deoxyguanosine; Deoxyinosine; Dimmer of D mannuronate; Dopamine; Doxorubicin; Deoxyribose; Deoxyuridine; Enterochelin; Ethanolamine; Ethanesulfonate; Ethanol; Formaldehyde; Iron(III) chelated carboxymycobactin T (R=8 carbon, final carbon is carboxyl group); Fe2+; Iron (Fe3+); Fe(III)dicitrate; Ferrypyoverdine P putida KT2440 specific; Fe-enterobactin; Folate; Formate; D-Fructose; L-Fucose; Fumarate; Fusidic acid; Sn-Glycero-3-phosphocholine; Glycerophosphoglycerol; Glycerophosphoserine; Beta D-Galactose; D-Galactose; D-Galactarate; L-Galactonate; Galactomannan(n=4 repeat units mannose, alpha-1,4 man); Galactomannan(n=6 repeat units mannose, alpha-1,4 man); D-Galacturonate; D-Glucose; Glucomannan (n=4 repeat units, glc beta-1,4 man); Glucomannan (n=6 repeat units, glc beta-1,4 man); D Gluconate; D-Gluconate; D-Glucuronate; L-Glutamine; L-Glutamate; Beta-1,3/1,4-glucan (Barley, n=4, Glc beta1->3,4 Glc); Beta-1,3/1,4-glucan (Barley, n=6, Glc beta1->3,4 Glc); Glutarate; Gly asn L; Gly asp L; Gly-Cys; Glycine; Gly-Gln; Gly glu L; Gly-Leu; Gly-Met; Gly-Phe; Gly pro L C7H12N2O3; Gly-Tyr; Glycine betaine; Glycerol 3-phosphate; Glycerol; Glycine-glycine-glutamine tripeptide; Guanosine; Oxidized glutathione; Reduced glutathione; Guanine; Hydrogen; Hydrogen peroxide; H2O; Hydrogen sulfide; H+; Bicarbonate; Hexanesulfonate; 3-[(3aS,4S,5R,7aS)-5-hydroxy-7a-methyl-1-oxo-octahydro-1H-indene-4-carboxylate; L-Histidine; Hypoxanthine; L-Idonate; L-Isoleucine.

Boundary reactions, extracellular space, both ways: Indole 3 acetate; Indole; Myo-Inositol; Inosine; Isethionic acid; Potassium; Lactose; L-Leucine; Laminaribiose; L-Lysine; Lysine-glutamine-glycine tripeptide; L-Lyxose; M-Xylene; L-Malate; Maltoheptaose; 2(alpha-D-Mannosyl-6-phosphate)-D-glycerate; Methanol; Met L ala L C8H16N2O3S; D-Methionine; L-Methionine; L methionine R oxide; L Methionine S oxide; Magnesium; Manganese; Molybdate; Methanesulfonate; Sodium; Ammonium; Nickel; NMN; Nitrite; Nitrate; Nitric oxide; Novobiocin; O2; Ornithine; Oxalate; P-methyltoluene; Phenethylamine; L-Phenylalanine; Protoheme; Phosphate; Propionate (n-C3:0); Propanoyl phosphate; L-Proline; Pentanoate; Putrescine; Pyoverdine P putida specific; Pyruvate; Raffinose; D-Ribose; L-Rhamnose; Sulfur; Salmochelin-S2; Salmochelin-S2-Fe-III; Salmochelin-S4-Fe-III; Salmochelin-SX; D-Sorbitol; Selenate; L-Serine; Serine-glutamine-glycine tripeptide; Shikimate; Selenite; Sulfite; Sulfate; Spermidine; Staphyloferrin A; Succinate; Sulfoacetate; Taurine; Thiocyanate; Thiamin; L-Threonine; Thymine; Thymidine; Trimmer of D mannuronate; 2 4 6 Trinitrotoluene; Toluene; Alpha,alpha'-Trehalose 6-phosphate; Trehalose; L-Tryptophan; Thiosulfate; Tetracycline; L-Tyrosine; Undecaprenyl diphosphate; Undecaprenyl phosphate; Uracil; Urea; Uridine; L-Valine; Vanillate; Xanthosine; Xylotriose; D-Xylose; Xylan (4 backbone units, 1 glcur side chain); Xylan (8 backbone units, 2 glcur side chain); Xylobiose; Zinc.

Boundary reactions, cytosol, leaves the system: Molybdate.